A KEGG organism pathway
Organism: Flavobacterium sp. YJ01 (Prokaryotes > Bacteria > Bacteroidota > Flavobacterium)
Derived from the reference map by orthology, which does not show that the pathway is active here.
Only part of this genome's gene assignments is listed here.

Reaction sequence 1
Step 1: beta-D-Glucose 6-phosphate <=> D-Glucono-1,5-lactone 6-phosphate. beta-D-Glucose 6-phosphate + NADP+ <=> D-Glucono-1,5-lactone 6-phosphate + NADPH + H+ (R02736, EC 1.1.1.363, 1.1.1.49). Catalysed by glucose-6-phosphate 1-dehydrogenase: zwf (P0R33_01170), zwf (P0R33_01820). Alternatively: beta-D-Glucose 6-phosphate + NAD+ <=> D-Glucono-1,5-lactone 6-phosphate + NADH + H+ (R10907, EC 1.1.1.363). Catalysed by glucose-6-phosphate 1-dehydrogenase: zwf.
Step 2: D-Glucono-1,5-lactone 6-phosphate <=> 6-Phospho-D-gluconate. D-Glucono-1,5-lactone 6-phosphate + H2O <=> 6-Phospho-D-gluconate (R02035, EC 3.1.1.31). Catalysed by 6-phosphogluconolactonase: pgl (P0R33_01175), pgl (P0R33_01825).
Step 3: 6-Phospho-D-gluconate <=> D-Ribulose 5-phosphate. 6-Phospho-D-gluconate + NADP+ <=> D-Ribulose 5-phosphate + CO2 + NADPH + H+ (R01528, EC 1.1.1.44). Catalysed by 6-phosphogluconate dehydrogenase: gndA (P0R33_01165), gndA (P0R33_01815). Alternatively: 6-Phospho-D-gluconate + NAD+ <=> D-Ribulose 5-phosphate + CO2 + NADH + H+ (R10221, EC 1.1.1.343). Catalysed by 6-phosphogluconate dehydrogenase: gndA.

Reaction sequence 2 (genes listed for only part of it)
Step 1: D-Ribulose 5-phosphate + Formaldehyde <=> D-arabino-Hex-3-ulose 6-phosphate (R05338, EC 4.1.2.43). Catalysed by 3-hexulose-6-phosphate synthase: hxlA (P0R33_01160).
Step 2: D-arabino-Hex-3-ulose 6-phosphate <=> D-Fructose 6-phosphate (R05339, EC 5.3.1.27). Catalysed by 6-phospho-3-hexuloisomerase: hxlB (P0R33_01155).
Step 3: D-Fructose 6-phosphate <=> D-Fructose 1,6-bisphosphate. ATP + D-Fructose 6-phosphate <=> ADP + D-Fructose 1,6-bisphosphate (R00756, EC 2.7.1.11). Catalysed by 6-phosphofructokinase 1: pfkA (P0R33_20270).
Step 4: D-Fructose 1,6-bisphosphate <=> D-Glyceraldehyde 3-phosphate. Reaction R01068.

Reaction sequence 3 (genes listed for only part of it)
Step 1: beta-D-Glucose 6-phosphate <=> D-Glucono-1,5-lactone 6-phosphate. Reaction R02736 (zwf), as in step 1 of reaction sequence 1. Alternatively: Reaction R10907 (zwf), as in step 1 of reaction sequence 1.
Step 2: D-Glucono-1,5-lactone 6-phosphate <=> 6-Phospho-D-gluconate. Reaction R02035 (pgl), as in step 2 of reaction sequence 1.
Step 3: 6-Phospho-D-gluconate <=> D-Ribulose 5-phosphate. Reaction R01528 (gndA), as in step 3 of reaction sequence 1. Alternatively: Reaction R10221 (gndA), as in step 3 of reaction sequence 1.
Step 4: D-Ribulose 5-phosphate <=> D-Xylulose 5-phosphate. Reaction R01529.
Step 5: From the product of step 3: D-Ribulose 5-phosphate <=> D-Ribose 5-phosphate. D-Ribose 5-phosphate <=> D-Ribulose 5-phosphate (R01056, EC 5.3.1.6). Catalysed by ribose 5-phosphate isomerase B: rpiB (P0R33_12725).
Step 6: D-Ribose 5-phosphate + D-Xylulose 5-phosphate <=> Sedoheptulose 7-phosphate + D-Glyceraldehyde 3-phosphate. Reaction R01641.
Step 7: Sedoheptulose 7-phosphate + D-Glyceraldehyde 3-phosphate <=> D-Erythrose 4-phosphate + D-Fructose 6-phosphate (R08575, EC 2.2.1.2). Catalysed by transaldolase: fsa (P0R33_07345), fsa (P0R33_20400).
Step 8: D-Erythrose 4-phosphate + D-Xylulose 5-phosphate <=> D-Fructose 6-phosphate + D-Glyceraldehyde 3-phosphate. Reaction R01067.
Step 9: D-Fructose 6-phosphate <=> alpha-D-Glucose 6-phosphate. alpha-D-Glucose 6-phosphate <=> D-Fructose 6-phosphate (R13199, EC 5.3.1.9). Catalysed by glucose-6-phosphate isomerase: pgi (P0R33_13960).
Step 10: alpha-D-Glucose 6-phosphate <=> beta-D-Glucose 6-phosphate (R02739, EC 5.3.1.9). Catalysed by glucose-6-phosphate isomerase: pgi.

Reaction sequence 4 (genes listed for only part of it)
Step 1: Nitrate <=> Nitrite. Reaction R00798.
Step 2: Nitrite <=> Nitric oxide. Nitric oxide + H2O + Ferricytochrome c <=> Nitrite + Ferrocytochrome c + H+ (R00783, EC 1.7.2.1). Catalysed by nitrite reductase (NO-forming): nirK (P0R33_00945), nirK (P0R33_04650). Alternatively: Nitric oxide + H2O + Oxidized azurin <=> Nitrite + Reduced azurin + H+ (R00785, EC 1.7.2.1). Catalysed by nitrite reductase (NO-forming): nirK.
Step 3: Nitric oxide <=> Nitrous oxide. Reaction R00294.
Step 4: Nitrous oxide <=> Nitrogen. Nitrogen + 2 Ferricytochrome c + H2O <=> Nitrous oxide + 2 Ferrocytochrome c + 2 H+ (R02804, EC 1.7.2.4). Catalysed by nitrous-oxide reductase: nosZ (P0R33_01035).

Further reactions
  Acetyl-CoA <=> Malonyl-CoA. ATP + Acetyl-CoA + HCO3- <=> ADP + Orthophosphate + Malonyl-CoA (R00742, EC 6.4.1.2). Catalysed by acetyl-CoA carboxylase, biotin carboxylase subunit: accC (P0R33_14455); acetyl-CoA carboxylase carboxyl transferase subunit beta: accD (P0R33_10490); acetyl-CoA carboxylase biotin carboxyl carrier protein: accB (P0R33_14450).
  Fumarate <=> (S)-Malate. (S)-Malate <=> Fumarate + H2O (R01082, EC 4.2.1.2). Catalysed by fumarate hydratase, class II: fumC (P0R33_18680).
  Acetoacetyl-CoA <=> Acetyl-CoA. 2 Acetyl-CoA <=> CoA + Acetoacetyl-CoA (R00238, EC 2.3.1.16). Catalysed by acetyl-CoA acyltransferase: P0R33_19345.
  Oxaloacetate <=> (S)-Malate. (S)-Malate + NAD+ <=> Oxaloacetate + NADH + H+ (R00342, EC 1.1.1.37). Catalysed by malate dehydrogenase: mdh (P0R33_05345).
  Succinate <=> Succinyl-CoA. ATP + Succinate + CoA <=> ADP + Orthophosphate + Succinyl-CoA (R00405, EC 6.2.1.5). Catalysed by succinyl-CoA synthetase alpha subunit: sucD (P0R33_00600); succinyl-CoA synthetase beta subunit: sucC (P0R33_05775).
  2-Oxoglutarate <=> Isocitrate. Isocitrate + NADP+ <=> 2-Oxoglutarate + CO2 + NADPH + H+ (R00267, EC 1.1.1.42). Catalysed by isocitrate dehydrogenase: P0R33_05700.
  Oxaloacetate + Acetyl-CoA <=> Citrate. Citrate + CoA <=> Acetyl-CoA + H2O + Oxaloacetate (R00351, EC 2.3.3.1). Catalysed by citrate synthase: P0R33_15590.
  Isocitrate <=> Oxalosuccinate. Isocitrate + NADP+ <=> Oxalosuccinate + NADPH + H+ (R01899, EC 1.1.1.42). Catalysed by isocitrate dehydrogenase: P0R33_05700.
  Oxalosuccinate <=> 2-Oxoglutarate. Oxalosuccinate <=> 2-Oxoglutarate + CO2 (R00268, EC 1.1.1.42). Catalysed by isocitrate dehydrogenase: P0R33_05700.
  2-Oxoglutarate <=> L-Glutamate. L-Glutamate + NADP+ + H2O <=> 2-Oxoglutarate + Ammonia + NADPH + H+ (R00248, EC 1.4.1.13, 1.4.1.4). Catalysed by glutamate dehydrogenase (NADP+): gdhA (P0R33_14105); glutamate synthase (NADPH) large chain: gltB (P0R33_05780).
  3-Phospho-D-glyceroyl phosphate <=> D-Glyceraldehyde 3-phosphate. D-Glyceraldehyde 3-phosphate + Orthophosphate + NAD+ <=> 3-Phospho-D-glyceroyl phosphate + NADH + H+ (R01061, EC 1.2.1.12). Catalysed by glyceraldehyde 3-phosphate dehydrogenase (phosphorylating): P0R33_17190.
  D-Glyceraldehyde 3-phosphate <=> Glycerone phosphate (R01015, EC 5.3.1.1). Catalysed by triosephosphate isomerase (TIM): tpiA (P0R33_03035).
  D-Fructose 1,6-bisphosphate <=> D-Fructose 6-phosphate. D-Fructose 1,6-bisphosphate + H2O <=> D-Fructose 6-phosphate + Orthophosphate (R00762, EC 3.1.3.11). Catalysed by fructose-1,6-bisphosphatase I: fbp (P0R33_14830).
  3-Oxoadipyl-CoA <=> Succinyl-CoA. Succinyl-CoA + Acetyl-CoA <=> CoA + 3-Oxoadipyl-CoA (R00829, EC 2.3.1.16). Catalysed by acetyl-CoA acyltransferase: P0R33_19345.
  Acetyl phosphate <=> Acetyl-CoA. Acetyl-CoA + Orthophosphate <=> CoA + Acetyl phosphate (R00230, EC 2.3.1.8). Catalysed by phosphate acetyltransferase: pta (P0R33_03150).
  Acetate <=> Acetyl-CoA. ATP + Acetate + CoA <=> AMP + Diphosphate + Acetyl-CoA (R00235, EC 6.2.1.1). Catalysed by acetyl-CoA synthetase: acs (P0R33_00420).
  5,10-Methylenetetrahydrofolate <=> 5-Methyltetrahydrofolate. 5-Methyltetrahydrofolate + NAD+ <=> 5,10-Methylenetetrahydrofolate + NADH + H+ (R07168, EC 1.5.1.54). Catalysed by methylenetetrahydrofolate reductase (NADH): metF (P0R33_10230).
  (2R)-3-Sulfolactate <=> 3-Sulfopyruvate. (2R)-3-Sulfolactate + NAD+ <=> 3-Sulfopyruvate + NADH + H+ (R07136, EC 1.1.1.37). Catalysed by malate dehydrogenase: mdh.
  D-Galacturonate <=> D-Tagaturonate (R01983, EC 5.3.1.12). Catalysed by glucuronate isomerase: uxaC (P0R33_21000).
  Oxaloacetate <=> Phosphoenolpyruvate. ATP + Oxaloacetate <=> ADP + Phosphoenolpyruvate + CO2 (R00341, EC 4.1.1.49). Catalysed by phosphoenolpyruvate carboxykinase (ATP): pckA (P0R33_10965).
  Glycolaldehyde <=> Glycolate. Glycolaldehyde + NAD+ + H2O <=> Glycolate + NADH + H+ (R01333, EC 1.2.1.21). Catalysed by lactaldehyde dehydrogenase / glycolaldehyde dehydrogenase: aldA (P0R33_06960).
  Fumarate + Acetoacetate <=> 4-Fumarylacetoacetate. Acetoacetate + Fumarate <=> 4-Fumarylacetoacetate + H2O (R01364, EC 3.7.1.2). Catalysed by fumarylacetoacetase: fahA (P0R33_02600).
  Pyruvate <=> Phosphoenolpyruvate. ATP + Pyruvate <=> ADP + Phosphoenolpyruvate (R00200, EC 2.7.1.40). Catalysed by pyruvate kinase: pyk (P0R33_12085).
  Pyruvate <=> Acetyl-CoA. Pyruvate + CoA + NAD+ <=> Acetyl-CoA + CO2 + NADH + H+ (R00209, EC 1.2.1.104). Catalysed by pyruvate dehydrogenase E1 component subunit alpha: pdhA (P0R33_10045); dihydrolipoyl dehydrogenase: lpdA (P0R33_05925), lpdA (P0R33_19635).
  L-Glutamate <=> L-Glutamine. 2 L-Glutamate + NADP+ <=> L-Glutamine + 2-Oxoglutarate + NADPH + H+ (R00114, EC 1.4.1.13). Catalysed by glutamate synthase (NADPH) large chain: gltB.
  2-Oxoglutarate <=> Succinyl-CoA. 2-Oxoglutarate + CoA + NAD+ <=> Succinyl-CoA + CO2 + NADH + H+ (R08549, EC 1.2.1.105). Catalysed by dihydrolipoyl dehydrogenase: lpdA; 2-oxoglutarate dehydrogenase E2 component (dihydrolipoamide succinyltransferase): P0R33_17555.
  L-Glutamate <=> L-Glutamyl-tRNA(Glu). tRNA(Glu) + L-Glutamate + ATP <=> L-Glutamyl-tRNA(Glu) + Diphosphate + AMP (R05578, EC 6.1.1.17). Catalysed by glutamyl-tRNA synthetase: gltX (P0R33_12800).
  L-Glutamyl-tRNA(Glu) <=> (S)-4-Amino-5-oxopentanoate. L-Glutamyl-tRNA(Glu) + NADPH + H+ <=> (S)-4-Amino-5-oxopentanoate + tRNA(Glu) + NADP+ (R04109, EC 1.2.1.70). Catalysed by glutamyl-tRNA reductase: hemA (P0R33_03560), hemA (P0R33_13090).
  5-Aminolevulinate <=> Porphobilinogen. 2 5-Aminolevulinate <=> Porphobilinogen + 2 H2O (R00036, EC 4.2.1.24). Catalysed by porphobilinogen synthase: hemB (P0R33_13050).
  Porphobilinogen <=> Hydroxymethylbilane. 4 Porphobilinogen + H2O <=> Hydroxymethylbilane + 4 Ammonia (R00084, EC 2.5.1.61). Catalysed by hydroxymethylbilane synthase: hemC (P0R33_13085).
  Uroporphyrinogen III <=> Precorrin 2. 2 S-Adenosyl-L-methionine + Uroporphyrinogen III <=> 2 S-Adenosyl-L-homocysteine + Precorrin 2 (R03194, EC 2.1.1.107). Catalysed by uroporphyrin-III C-methyltransferase: cobA (P0R33_10280), cobA (P0R33_19795).
  Isocitrate <=> Glyoxylate. Isocitrate <=> Succinate + Glyoxylate (R00479, EC 4.1.3.1). Catalysed by isocitrate/methylisocitrate lyase: aceA (P0R33_09110).
  Glycerone phosphate <=> Methylglyoxal. Glycerone phosphate <=> Methylglyoxal + Orthophosphate (R01016, EC 4.2.3.3). Catalysed by methylglyoxal synthase: P0R33_20285.
  D-Ribose 5-phosphate <=> 5-Phospho-alpha-D-ribose 1-diphosphate. ATP + D-Ribose 5-phosphate <=> AMP + 5-Phospho-alpha-D-ribose 1-diphosphate (R01049, EC 2.7.6.1). Catalysed by ribose-phosphate pyrophosphokinase: P0R33_12170.
  2-Phospho-D-glycerate <=> 3-Phospho-D-glycerate (R01518, EC 5.4.2.12). Catalysed by 2,3-bisphosphoglycerate-independent phosphoglycerate mutase: gpmI (P0R33_09010).
  alpha-D-Glucose 6-phosphate <=> beta-D-Fructose 6-phosphate (R02740, EC 5.3.1.9). Catalysed by glucose-6-phosphate isomerase: pgi.
  3-Oxopimeloyl-CoA <=> Glutaryl-CoA. 3-Oxopimeloyl-CoA + CoA <=> Glutaryl-CoA + Acetyl-CoA (R05586, EC 2.3.1.16). Catalysed by acetyl-CoA acyltransferase: P0R33_19345.
  Ammonia <=> L-Glutamine. ATP + L-Glutamate + Ammonia <=> ADP + Orthophosphate + L-Glutamine (R00253, EC 6.3.1.2). Catalysed by glutamine synthetase: P0R33_05000.
  O-Phospho-L-serine <=> L-Serine. O-Phospho-L-serine + H2O <=> L-Serine + Orthophosphate (R00582, EC 3.1.3.3). Catalysed by phosphoserine phosphatase: serB (P0R33_09265).
  D-Glucuronate <=> D-Fructuronate (R01482, EC 5.3.1.12). Catalysed by glucuronate isomerase: uxaC.
  Pyridoxamine <=> Pyridoxal. Pyridoxamine + H2O + Oxygen <=> Pyridoxal + Ammonia + Hydrogen peroxide (R01710, EC 1.4.3.5). Catalysed by pyridoxamine 5'-phosphate oxidase: pdxH (P0R33_20500).
  Pyridoxine <=> Pyridoxal. Pyridoxine + Oxygen <=> Pyridoxal + Hydrogen peroxide (R01711, EC 1.4.3.5). Catalysed by pyridoxamine 5'-phosphate oxidase: pdxH.
  O-Phospho-L-homoserine <=> L-Threonine. O-Phospho-L-homoserine + H2O <=> L-Threonine + Orthophosphate (R01466, EC 4.2.3.1). Catalysed by threonine synthase: thrC (P0R33_03965).
  Pectin <=> Pectate. Pectin + n H2O <=> n Methanol + Pectate (R02362, EC 3.1.1.11). Catalysed by pectinesterase: P0R33_21480.
  (S)-Lactaldehyde <=> (S)-Lactate. (S)-Lactaldehyde + NAD+ + H2O <=> (S)-Lactate + NADH + H+ (R01446, EC 1.2.1.22). Catalysed by lactaldehyde dehydrogenase / glycolaldehyde dehydrogenase: aldA.
  LL-2,6-Diaminoheptanedioate <=> meso-2,6-Diaminoheptanedioate (R02735, EC 5.1.1.7). Catalysed by diaminopimelate epimerase: dapF (P0R33_17200).
  D-Allose 6-phosphate <=> D-Allulose 6-phosphate (R09030, EC 5.3.1.6). Catalysed by ribose 5-phosphate isomerase B: rpiB.
  7-Methyl-3-oxo-6-octenoyl-CoA <=> 5-Methylhex-4-enoyl-CoA + Acetyl-CoA. 7-Methyl-3-oxo-6-octenoyl-CoA + CoA <=> 5-Methylhex-4-enoyl-CoA + Acetyl-CoA (R08091, EC 2.3.1.16). Catalysed by acetyl-CoA acyltransferase: P0R33_19345.
  5-Methyl-3-oxo-4-hexenoyl-CoA <=> 3-Methylcrotonyl-CoA. 5-Methyl-3-oxo-4-hexenoyl-CoA + CoA <=> 3-Methylcrotonyl-CoA + Acetyl-CoA (R08095, EC 2.3.1.16). Catalysed by acetyl-CoA acyltransferase: P0R33_19345.
  O-Phospho-L-serine <=> 3-Phosphonooxypyruvate. O-Phospho-L-serine + 2-Oxoglutarate <=> 3-Phosphonooxypyruvate + L-Glutamate (R04173, EC 2.6.1.52). Catalysed by phosphoserine aminotransferase: serC (P0R33_04470).
  N-Succinyl-LL-2,6-diaminoheptanedioate <=> N-Succinyl-2-L-amino-6-oxoheptanedioate. N-Succinyl-LL-2,6-diaminoheptanedioate + 2-Oxoglutarate <=> N-Succinyl-2-L-amino-6-oxoheptanedioate + L-Glutamate (R04475, EC 2.6.1.17). Catalysed by acetylornithine/N-succinyldiaminopimelate aminotransferase: P0R33_02690, P0R33_03885.
  Benzoylacetyl-CoA <=> Benzoyl-CoA. Benzoylacetyl-CoA + CoA <=> Benzoyl-CoA + Acetyl-CoA (R05506, EC 2.3.1.16). Catalysed by acetyl-CoA acyltransferase: P0R33_19345.
  3,24-Dioxocholest-4-en-26-oyl-CoA <=> 3-Oxochol-4-en-24-oyl-CoA. 3,24-Dioxocholest-4-en-26-oyl-CoA + CoA <=> 3-Oxochol-4-en-24-oyl-CoA + Propanoyl-CoA (R13467, EC 2.3.1.16). Catalysed by acetyl-CoA acyltransferase: P0R33_19345.
  3,22-Dioxochol-4-en-24-oyl-CoA <=> 3-Oxopregnene-20-carboxyl-CoA. 3,22-Dioxochol-4-en-24-oyl-CoA + CoA <=> 3-Oxopregnene-20-carboxyl-CoA + Acetyl-CoA (R13471, EC 2.3.1.16). Catalysed by acetyl-CoA acyltransferase: P0R33_19345.
  3-[(3aS,4S,5R,7aS)-5-Hydroxy-7a-methyl-1-oxooctahydro-1H-inden-4-yl]-3-oxopropanoyl-CoA <=> (3aS,4S,5R,7aS)-5-Hydroxy-7a-methyl-1-oxooctahydro-1H-indene-4-carboxyl-CoA + Acetyl-CoA. 3-[(3aS,4S,5R,7aS)-5-Hydroxy-7a-methyl-1-oxooctahydro-1H-inden-4-yl]-3-oxopropanoyl-CoA + CoA <=> (3aS,4S,5R,7aS)-5-Hydroxy-7a-methyl-1-oxooctahydro-1H-indene-4-carboxyl-CoA + Acetyl-CoA (R13479, EC 2.3.1.16). Catalysed by acetyl-CoA acyltransferase: P0R33_19345.
  9-Carboxy-6-methyl-3,7-dioxononanoyl-CoA <=> 7-Carboxy-4-methyl-5-oxoheptanoyl-CoA. 9-Carboxy-6-methyl-3,7-dioxononanoyl-CoA + CoA <=> 7-Carboxy-4-methyl-5-oxoheptanoyl-CoA + Acetyl-CoA (R13483, EC 2.3.1.16). Catalysed by acetyl-CoA acyltransferase: P0R33_19345.

Name of this pathway: Microbial metabolism in diverse environments - Flavobacterium sp. YJ01
KEGG pathway fly01120
Class: Pathway map

Modules complete in this genome
  Formaldehyde assimilation, ribulose monophosphate pathway (M00345)
  Pentose phosphate pathway, oxidative phase, glucose-6P => ribulose-5P (M00006)
  Pentose phosphate pathway, non-oxidative phase, fructose-6P => ribose-5P (M00007)
  Phosphate acetyltransferase-acetate kinase pathway, acetyl-CoA => acetate (M00579)
